# Methane metabolism - Bradyrhizobium sp. BF49
KEGG pathway brad00680
Organism: Bradyrhizobium sp. BF49 (Prokaryotes > Bacteria > Alphaproteobacteria > Bradyrhizobium)
Derived from the reference map by orthology, which does not show that the pathway is active here.
Class: Metabolism > Energy metabolism

Serine biosynthesis, glycerate-3P => serine (module M00020, complete in this genome):
Step 1: 3-Phospho-D-glycerate => 3-Phosphonooxypyruvate. 3-Phospho-D-glycerate + NAD+ <=> 3-Phosphonooxypyruvate + NADH + H+ (R01513, EC 1.1.1.95). Catalysed by D-3-phosphoglycerate dehydrogenase / 2-oxoglutarate reductase: BF49_1508, BF49_1773, BF49_2923, BF49_3441, BF49_4459, BF49_5117, BF49_6935.
Step 2: 3-Phosphonooxypyruvate => O-Phospho-L-serine. O-Phospho-L-serine + 2-Oxoglutarate <=> 3-Phosphonooxypyruvate + L-Glutamate (R04173, EC 2.6.1.52). Catalysed by phosphoserine aminotransferase: BF49_2924.
Step 3: O-Phospho-L-serine => L-Serine. O-Phospho-L-serine + H2O <=> L-Serine + Orthophosphate (R00582, EC 3.1.3.3). Catalysed by phosphoserine phosphatase: BF49_5168.

Formaldehyde assimilation, serine pathway (module M00346, partly present):
Step 1: Glycine => L-Serine. 5,10-Methylenetetrahydrofolate + Glycine + H2O <=> Tetrahydrofolate + L-Serine (R00945, EC 2.1.2.1). Catalysed by glycine hydroxymethyltransferase: BF49_6544.
Step 2: L-Serine => Hydroxypyruvate. L-Serine + Glyoxylate <=> Hydroxypyruvate + Glycine (R00588, EC 2.6.1.45). Catalysed by alanine-glyoxylate transaminase / serine-glyoxylate transaminase / serine-pyruvate transaminase: BF49_0473, BF49_5632.
Step 3: Hydroxypyruvate => D-Glycerate. Reaction R01388. No gene is listed for this step.
Step 4: D-Glycerate => 2-Phospho-D-glycerate. D-Glycerate + ATP <=> 2-Phospho-D-glycerate + ADP (R08572, EC 2.7.1.165). Catalysed by glycerate 2-kinase: BF49_4162.
Step 5: 2-Phospho-D-glycerate <=> Phosphoenolpyruvate. 2-Phospho-D-glycerate <=> Phosphoenolpyruvate + H2O (R00658, EC 4.2.1.11). Catalysed by enolase 1/2/3: BF49_6749.
Step 6: Phosphoenolpyruvate => Oxaloacetate. Orthophosphate + Oxaloacetate <=> H2O + Phosphoenolpyruvate + CO2 (R00345, EC 4.1.1.31). Catalysed by phosphoenolpyruvate carboxylase: BF49_1737.
Step 7: Oxaloacetate => (S)-Malate. (S)-Malate + NAD+ <=> Oxaloacetate + NADH + H+ (R00342, EC 1.1.1.37). Catalysed by malate dehydrogenase: BF49_0402.
Step 8: (S)-Malate => L-Malyl-CoA. Reaction R01256. No gene is listed for this step.
Step 9: L-Malyl-CoA => Glyoxylate. L-Malyl-CoA <=> Acetyl-CoA + Glyoxylate (R00473, EC 4.1.3.24). Catalysed by malyl-CoA/(S)-citramalyl-CoA lyase: BF49_2901.
Step 10: Glyoxylate => Glycine. Reaction R00588 (BF49_0473, BF49_5632), as in step 2 of module M00346.

Formaldehyde assimilation, xylulose monophosphate pathway (module M00344, partly present):
Step 1: Formaldehyde => Glycerone. Reaction R01440. No gene is listed for this step.
Step 2: Glycerone => Glycerone phosphate. Reaction R01011. No gene is listed for this step.
Step 3: Glycerone phosphate <=> D-Fructose 1,6-bisphosphate. D-Fructose 1,6-bisphosphate <=> Glycerone phosphate + D-Glyceraldehyde 3-phosphate (R01068, EC 4.1.2.13). Catalysed by fructose-bisphosphate aldolase, class I: BF49_4298; fructose-bisphosphate aldolase, class II: BF49_2161, BF49_4299.
Step 4: D-Fructose 1,6-bisphosphate => D-Fructose 6-phosphate. D-Fructose 1,6-bisphosphate + H2O <=> D-Fructose 6-phosphate + Orthophosphate (R00762, EC 3.1.3.11). Catalysed by fructose-1,6-bisphosphatase I: BF49_2164; fructose-1,6-bisphosphatase II / sedoheptulose-1,7-bisphosphatase: BF49_0688.

Further reactions:
Acetate <=> Acetyl phosphate. ATP + Acetate <=> ADP + Acetyl phosphate (R00315, EC 2.7.2.1). Catalysed by acetate kinase: BF49_2275, BF49_3547, BF49_5247.
Acetyl phosphate <=> Acetyl-CoA. Acetyl-CoA + Orthophosphate <=> CoA + Acetyl phosphate (R00230, EC 2.3.1.8). Catalysed by phosphate acetyltransferase: BF49_3546, BF49_5246.
Acetate <=> Acetyl-CoA. ATP + Acetate + CoA <=> AMP + Diphosphate + Acetyl-CoA (R00235, EC 6.2.1.1). Catalysed by acetyl-CoA synthetase: BF49_0267, BF49_1094, BF49_2879.
(2R)-3-Sulfolactate => 3-Sulfopyruvate. (2R)-3-Sulfolactate + NAD+ <=> 3-Sulfopyruvate + NADH + H+ (R07136, EC 1.1.1.37). Catalysed by malate dehydrogenase: BF49_0402.
Methanol => Formaldehyde. Methanol + 2 Ferricytochrome cL <=> Formaldehyde + 2 Ferrocytochrome cL + 2 H+ (R01146, EC 1.1.2.10). Catalysed by lanthanide-dependent methanol dehydrogenase: BF49_5268, BF49_5357, BF49_5363, BF49_5368.
L-Serine => 5,10-Methylenetetrahydromethanopterin. L-Serine + 5,6,7,8-Tetrahydromethanopterin <=> 5,10-Methylenetetrahydromethanopterin + Glycine + H2O (R09099, EC 2.1.2.1). Catalysed by glycine hydroxymethyltransferase: BF49_6544.
2-Phospho-D-glycerate <=> 3-Phospho-D-glycerate (R01518, EC 5.4.2.11). Catalysed by 2,3-bisphosphoglycerate-dependent phosphoglycerate mutase: BF49_0155.
Formate => CO2. Formate + NAD+ <=> H+ + CO2 + NADH (R00519, EC 1.17.1.9). Catalysed by formate dehydrogenase major subunit: BF49_1550, BF49_2623; formate dehydrogenase iron-sulfur subunit: BF49_1549; formate dehydrogenase subunit delta: BF49_1552; formate dehydrogenase subunit gamma: BF49_1548; formate dehydrogenase beta subunit: BF49_2624.
Formaldehyde <=> S-(Hydroxymethyl)glutathione. Glutathione + Formaldehyde <=> S-(Hydroxymethyl)glutathione (R06982, EC 4.4.1.22). Catalysed by S-(hydroxymethyl)glutathione synthase: BF49_5354, BF49_5366.
S-(Hydroxymethyl)glutathione => S-Formylglutathione. S-(Hydroxymethyl)glutathione + NAD+ <=> S-Formylglutathione + NADH + H+ (R06983, EC 1.1.1.284). Catalysed by S-(hydroxymethyl)glutathione dehydrogenase / alcohol dehydrogenase: BF49_4089, BF49_5355, BF49_5361.
S-Formylglutathione => Formate. S-Formylglutathione + H2O <=> Formate + Glutathione (R00527, EC 3.1.2.12). Catalysed by S-formylglutathione hydrolase: BF49_5404.

Other genes on the map:
BF49_5267: Bll6196 protein [K16254]

Modules complete in this genome:
Serine biosynthesis, glycerate-3P => serine (M00020)
